agita_genomic (mishakula-group/Dechloromonas_agitata_GSM): palmitate biosynthesis I (type I fatty acid synthase)
Organism: an organism or community that the file does not name
40 reactions and 17 genes.

1. (3R)-3-Hydroxybutanoyl-[acyl-carrier-protein] hydro-lyase, EC 2.3.1.86
   D-3-Hydroxyhexanoyl-[acp]-c0 <=> H2O-c0 + (2E)-Hexenoyl-[acp]-c0  (cytosol)
   Genes: NZ_KI912532_1_2278586_2280244 or NZ_KI912532_1_2838980_2838549 or NZ_KI912532_1_3248902_3250452 or NZ_KI912532_1_615450_613840

2. (3R)-3-Hydroxypalmitoyl-[acyl-carrier-protein] hydro-lyase, EC 2.3.1.86
   R-3-hydroxypalmitoyl-acyl-carrierprotein--c0 <=> H2O-c0 + (2E)-Hexadecenoyl-[acp]-c0  (cytosol)
   Genes: NZ_KI912532_1_2278586_2280244 or NZ_KI912532_1_2838980_2838549 or NZ_KI912532_1_3248902_3250452 or NZ_KI912532_1_615450_613840

3. (3R)-3-Hydroxybutanoyl-[acyl-carrier-protein] hydro-lyase, EC 2.3.1.86
   (R)-3-Hydroxydecanoyl-[acyl-carrier protein]-c0 <=> H2O-c0 + (2E)-Decenoyl-[acp]-c0  (cytosol)
   Genes: NZ_KI912532_1_2278586_2280244 or NZ_KI912532_1_2838980_2838549 or NZ_KI912532_1_3248902_3250452 or NZ_KI912532_1_615450_613840

4. (3R)-3-Hydroxypalmitoyl-[acyl-carrier-protein] hydro-lyase, EC 2.3.1.86
   (R)-3-Hydroxytetradecanoyl-[acyl-carrier-protein]-c0 <=> H2O-c0 + (2E)-Tetradecenoyl-[acp]-c0  (cytosol)
   Genes: NZ_KI912532_1_2278586_2280244 or NZ_KI912532_1_2838980_2838549 or NZ_KI912532_1_3248902_3250452 or NZ_KI912532_1_615450_613840

5. Dodecanoyl-[acyl-carrier-protein] hydrolase, EC 3.1.2.21
   H2O-c0 + Dodecanoyl-ACP => H+-c0 + ACP-c0 + ddca  (cytosol)
   Genes: NZ_KI912532_1_143149_141098 or NZ_KI912532_1_2024829_2026937 or NZ_KI912532_1_224895_222478 or NZ_KI912532_1_2482969_2480840 or NZ_KI912532_1_2550256_2552613

6. acetyl-CoA:[acyl-carrier-protein] S-acetyltransferase, EC 2.3.1.180
   Acetyl-CoA-c0 + ACP-c0 <=> CoA-c0 + Acetyl-ACP-c0  (cytosol)
   Genes: NZ_KI912532_1_2278586_2280244 or NZ_KI912532_1_2698540_2699496 or NZ_KI912532_1_3248902_3250452 or NZ_KI912532_1_615450_613840

7. Acyl-[acyl-carrier-protein]:malonyl-[acyl-carrier-protein] C-acyltransferase (decarboxylating), EC 2.3.1.179, 2.3.1.41
   H+-c0 + Malonyl-acyl-carrierprotein--c0 + Acetyl-ACP-c0 => CO2-c0 + Acetoacetyl-ACP-c0 + ACP-c0  (cytosol)
   Genes: NZ_KI912532_1_2278586_2280244 or NZ_KI912532_1_2698540_2699496 or NZ_KI912532_1_2701574_2702806 or NZ_KI912532_1_3248902_3250452 or NZ_KI912532_1_615450_613840 or NZ_KI912532_1_937636_936392

8. Malonyl-CoA:[acyl-carrier-protein] S-malonyltransferase, EC 2.3.1.39
   Malonyl-CoA-c0 + ACP-c0 => CoA-c0 + Malonyl-acyl-carrierprotein--c0  (cytosol)
   Genes: NZ_KI912532_1_2278586_2280244 or NZ_KI912532_1_2699523_2700380 or NZ_KI912532_1_3248902_3250452 or NZ_KI912532_1_615450_613840

9. Octanoyl-[acyl-carrier protein]:malonyl-[acyl-carrier-protein] C-acyltransferase (decarboxylating), EC 2.3.1.179, 2.3.1.41
   H+-c0 + Octanoyl-ACP + Malonyl-acyl-carrierprotein--c0 => CO2-c0 + 3-oxodecanoyl-acp-c0 + ACP-c0  (cytosol)
   Genes: NZ_KI912532_1_2278586_2280244 or NZ_KI912532_1_2698540_2699496 or NZ_KI912532_1_2701574_2702806 or NZ_KI912532_1_3248902_3250452 or NZ_KI912532_1_615450_613840 or NZ_KI912532_1_937636_936392

10. (3R)-3-Hydroxydecanoyl-[acyl-carrier-protein]:NADP+ oxidoreductase, EC 1.1.1.100
   H+-c0 + NADPH-c0 + 3-oxodecanoyl-acp-c0 => NADP-c0 + (R)-3-Hydroxydecanoyl-[acyl-carrier protein]-c0  (cytosol)
   Genes: NZ_KI912532_1_1567951_1567211 or NZ_KI912532_1_2278586_2280244 or NZ_KI912532_1_2700445_2701182 or NZ_KI912532_1_3248902_3250452 or NZ_KI912532_1_615450_613840

11. (3R)-3-Hydroxypalmitoyl-[acyl-carrier-protein]:NADP+ oxidoreductase, EC 1.1.1.100
   NADP-c0 + R-3-hydroxypalmitoyl-acyl-carrierprotein--c0 <=> H+-c0 + NADPH-c0 + 3-oxohexadecanoyl-acp-c0  (cytosol)
   Genes: NZ_KI912532_1_1567951_1567211 or NZ_KI912532_1_2278586_2280244 or NZ_KI912532_1_2700445_2701182 or NZ_KI912532_1_3248902_3250452 or NZ_KI912532_1_615450_613840

12. Butyryl-[acyl-carrier protein]:malonyl-CoA C-acyltransferase(decarboxylating, oxoacyl- and enoyl-reducing), EC 1.3.1.9
   H+-c0 + NADH-c0 + But-2-enoyl-[acyl-carrier protein]-c0 => NAD-c0 + Butyryl-ACP  (cytosol)
   Genes: NZ_KI912532_1_1936474_1935722 or NZ_KI912532_1_2278586_2280244 or NZ_KI912532_1_2784610_2785392 or NZ_KI912532_1_3248902_3250452 or NZ_KI912532_1_615450_613840

13. butyryl-[acyl-carrier protein]:malonyl-[acyl-carrier-protein] C-acyltransferase (decarboxylating), EC 2.3.1.179, 2.3.1.41
   H+-c0 + Butyryl-ACP + Malonyl-acyl-carrierprotein--c0 => CO2-c0 + 3-Oxohexanoyl-[acp]-c0 + ACP-c0  (cytosol)
   Genes: NZ_KI912532_1_2278586_2280244 or NZ_KI912532_1_2698540_2699496 or NZ_KI912532_1_2701574_2702806 or NZ_KI912532_1_3248902_3250452 or NZ_KI912532_1_615450_613840 or NZ_KI912532_1_937636_936392

14. (3R)-3-Hydroxyhexanoyl-[acyl-carrier-protein]:NADP+ oxidoreductase, EC 1.1.1.100
   NADP-c0 + D-3-Hydroxyhexanoyl-[acp]-c0 <=> H+-c0 + NADPH-c0 + 3-Oxohexanoyl-[acp]-c0  (cytosol)
   Genes: NZ_KI912532_1_1567951_1567211 or NZ_KI912532_1_2278586_2280244 or NZ_KI912532_1_2700445_2701182 or NZ_KI912532_1_3248902_3250452 or NZ_KI912532_1_615450_613840

15. Tetradecanoyl-[acyl-carrier protein]:malonyl-CoA C-acyltransferase(decarboxylating, oxoacyl- and enoyl-reducing), EC 1.3.1.9
   H+-c0 + NADH-c0 + (2E)-Tetradecenoyl-[acp]-c0 => NAD-c0 + Myristoyl-ACP  (cytosol)
   Genes: NZ_KI912532_1_1936474_1935722 or NZ_KI912532_1_2278586_2280244 or NZ_KI912532_1_2784610_2785392 or NZ_KI912532_1_3248902_3250452 or NZ_KI912532_1_615450_613840

16. Tetradecanoyl-[acyl-carrier protein]:malonyl-[acyl-carrier-protein] C-acyltransferase (decarboxylating), EC 2.3.1.179, 2.3.1.41
   H+-c0 + Myristoyl-ACP + Malonyl-acyl-carrierprotein--c0 => CO2-c0 + 3-oxohexadecanoyl-acp-c0 + ACP-c0  (cytosol)
   Genes: NZ_KI912532_1_2278586_2280244 or NZ_KI912532_1_2698540_2699496 or NZ_KI912532_1_2701574_2702806 or NZ_KI912532_1_3248902_3250452 or NZ_KI912532_1_615450_613840 or NZ_KI912532_1_937636_936392

17. Tetradecanoyl-[acyl-carrier protein]:malonyl-CoA C-acyltransferase(decarboxylating, oxoacyl- and enoyl-reducing and thioester-hydrolysing), EC 2.3.1.85, 2.3.1.86
   NADP-c0 + Myristoyl-ACP => H+-c0 + NADPH-c0 + (2E)-Tetradecenoyl-[acp]-c0  (cytosol)
   Genes: NZ_KI912532_1_2278586_2280244 or NZ_KI912532_1_2784610_2785392 or NZ_KI912532_1_3248902_3250452 or NZ_KI912532_1_615450_613840 Closed in the default model.

18. Dodecanoyl-[acyl-carrier protein]:malonyl-CoA C-acyltransferase(decarboxylating, oxoacyl- and enoyl-reducing), EC 1.3.1.9
   H+-c0 + NADH-c0 + (2E)-Dodecenoyl-[acp]-c0 => NAD-c0 + Dodecanoyl-ACP  (cytosol)
   Genes: NZ_KI912532_1_1936474_1935722 or NZ_KI912532_1_2278586_2280244 or NZ_KI912532_1_2784610_2785392 or NZ_KI912532_1_3248902_3250452 or NZ_KI912532_1_615450_613840

19. dodecanoyl-[acyl-carrier-protein]:malonyl-[acyl-carrier-protein] C-acyltransferase (decarboxylating), EC 2.3.1.179, 2.3.1.41
   H+-c0 + Dodecanoyl-ACP + Malonyl-acyl-carrierprotein--c0 => CO2-c0 + 3-oxotetradecanoyl-acp-c0 + ACP-c0  (cytosol)
   Genes: NZ_KI912532_1_2278586_2280244 or NZ_KI912532_1_2698540_2699496 or NZ_KI912532_1_2701574_2702806 or NZ_KI912532_1_3248902_3250452 or NZ_KI912532_1_615450_613840 or NZ_KI912532_1_937636_936392

20. (3R)-3-Hydroxytetradecanoyl-[acyl-carrier-protein]:NADP+ oxidoreductase, EC 1.1.1.100
   NADP-c0 + (R)-3-Hydroxytetradecanoyl-[acyl-carrier-protein]-c0 <=> H+-c0 + NADPH-c0 + 3-oxotetradecanoyl-acp-c0  (cytosol)
   Genes: NZ_KI912532_1_1567951_1567211 or NZ_KI912532_1_2278586_2280244 or NZ_KI912532_1_2700445_2701182 or NZ_KI912532_1_3248902_3250452 or NZ_KI912532_1_615450_613840

21. Octanoyl-[acyl-carrier protein]:malonyl-CoA C-acyltransferase(decarboxylating, oxoacyl- and enoyl-reducing), EC 1.3.1.9
   H+-c0 + NADH-c0 + (2E)-Octenoyl-[acp]-c0 => NAD-c0 + Octanoyl-ACP  (cytosol)
   Genes: NZ_KI912532_1_1936474_1935722 or NZ_KI912532_1_2278586_2280244 or NZ_KI912532_1_2784610_2785392 or NZ_KI912532_1_3248902_3250452 or NZ_KI912532_1_615450_613840

22. fatty-acyl-ACP hydrolase, EC 3.1.2.14
   H2O-c0 + Octanoyl-ACP => H+-c0 + ACP-c0 + octanoate-c0  (cytosol)

23. Hexanoyl-[acyl-carrier protein]:malonyl-CoA C-acyltransferase(decarboxylating, oxoacyl- and enoyl-reducing), EC 1.3.1.9
   H+-c0 + NADH-c0 + (2E)-Hexenoyl-[acp]-c0 => NAD-c0 + Hexanoyl-ACP  (cytosol)
   Genes: NZ_KI912532_1_1936474_1935722 or NZ_KI912532_1_2278586_2280244 or NZ_KI912532_1_2784610_2785392 or NZ_KI912532_1_3248902_3250452 or NZ_KI912532_1_615450_613840

24. hexanoyl-[acyl-carrier protein]:malonyl-[acyl-carrier-protein] C-acyltransferase (decarboxylating), EC 2.3.1.179, 2.3.1.41
   H+-c0 + Hexanoyl-ACP + Malonyl-acyl-carrierprotein--c0 => CO2-c0 + 3-oxooctanoyl-acp-c0 + ACP-c0  (cytosol)
   Genes: NZ_KI912532_1_2278586_2280244 or NZ_KI912532_1_2698540_2699496 or NZ_KI912532_1_2701574_2702806 or NZ_KI912532_1_3248902_3250452 or NZ_KI912532_1_615450_613840 or NZ_KI912532_1_937636_936392

25. (3R)-3-Hydroxyoctanoyl-[acyl-carrier-protein]:NADP+ oxidoreductase, EC 1.1.1.100
   NADP-c0 + (R)-3-Hydroxyoctanoyl-[acyl-carrier protein]-c0 <=> H+-c0 + NADPH-c0 + 3-oxooctanoyl-acp-c0  (cytosol)
   Genes: NZ_KI912532_1_1567951_1567211 or NZ_KI912532_1_2278586_2280244 or NZ_KI912532_1_2700445_2701182 or NZ_KI912532_1_3248902_3250452 or NZ_KI912532_1_615450_613840

26. Decanoyl-[acyl-carrier protein]:malonyl-CoA C-acyltransferase(decarboxylating, oxoacyl- and enoyl-reducing), EC 1.3.1.9
   H+-c0 + NADH-c0 + (2E)-Decenoyl-[acp]-c0 => NAD-c0 + Decanoyl-ACP  (cytosol)
   Genes: NZ_KI912532_1_1936474_1935722 or NZ_KI912532_1_2278586_2280244 or NZ_KI912532_1_2784610_2785392 or NZ_KI912532_1_3248902_3250452 or NZ_KI912532_1_615450_613840

27. Decanoyl-[acyl-carrier protein]:malonyl-[acyl-carrier-protein] C-acyltransferase (decarboxylating), EC 2.3.1.179, 2.3.1.41
   H+-c0 + Decanoyl-ACP + Malonyl-acyl-carrierprotein--c0 => CO2-c0 + 3-oxododecanoyl-acp-c0 + ACP-c0  (cytosol)
   Genes: NZ_KI912532_1_2278586_2280244 or NZ_KI912532_1_2698540_2699496 or NZ_KI912532_1_2701574_2702806 or NZ_KI912532_1_3248902_3250452 or NZ_KI912532_1_615450_613840 or NZ_KI912532_1_937636_936392

28. (3R)-3-Hydroxydodecanoyl-[acyl-carrier-protein]:NADP+ oxidoreductase, EC 1.1.1.100
   NADP-c0 + D-3-Hydroxydodecanoyl-[acp]-c0 <=> H+-c0 + NADPH-c0 + 3-oxododecanoyl-acp-c0  (cytosol)
   Genes: NZ_KI912532_1_1567951_1567211 or NZ_KI912532_1_2278586_2280244 or NZ_KI912532_1_2700445_2701182 or NZ_KI912532_1_3248902_3250452 or NZ_KI912532_1_615450_613840

29. Hexadecanoyl-[acyl-carrier protein]:malonyl-CoA C-acyltransferase(decarboxylating, oxoacyl- and enoyl-reducing), EC 1.3.1.9
   H+-c0 + NADH-c0 + (2E)-Hexadecenoyl-[acp]-c0 => NAD-c0 + hexadecanoyl-acp  (cytosol)
   Genes: NZ_KI912532_1_1936474_1935722 or NZ_KI912532_1_2278586_2280244 or NZ_KI912532_1_2784610_2785392 or NZ_KI912532_1_3248902_3250452 or NZ_KI912532_1_615450_613840

30. (3R)-3-Hydroxybutanoyl-[acyl-carrier protein]:NADP+ oxidoreductase, EC 1.1.1.100
   NADP-c0 + (R)-3-Hydroxybutanoyl-[acyl-carrier protein]-c0 <=> H+-c0 + NADPH-c0 + Acetoacetyl-ACP-c0  (cytosol)
   Genes: NZ_KI912532_1_1567951_1567211 or NZ_KI912532_1_2278586_2280244 or NZ_KI912532_1_2700445_2701182 or NZ_KI912532_1_3248902_3250452 or NZ_KI912532_1_615450_613840

31. Octanoyl-[acyl-carrier protein]:malonyl-CoA C-acyltransferase(decarboxylating, oxoacyl- and enoyl-reducing and thioester-hydrolysing), EC 2.3.1.85, 2.3.1.86
   H+-c0 + NADPH-c0 + (2E)-Octenoyl-[acp]-c0 => NADP-c0 + Octanoyl-ACP  (cytosol)
   Genes: NZ_KI912532_1_2278586_2280244 or NZ_KI912532_1_2784610_2785392 or NZ_KI912532_1_3248902_3250452 or NZ_KI912532_1_615450_613840

32. Hexadecanoyl-[acyl-carrier protein:malonyl-CoA C-acyltransferase(decarboxylating, oxoacyl- and enoyl-reducing and thioester-hydrolysing), EC 2.3.1.85, 2.3.1.86
   H+-c0 + NADPH-c0 + (2E)-Hexadecenoyl-[acp]-c0 => NADP-c0 + hexadecanoyl-acp  (cytosol)
   Genes: NZ_KI912532_1_2278586_2280244 or NZ_KI912532_1_2784610_2785392 or NZ_KI912532_1_3248902_3250452 or NZ_KI912532_1_615450_613840

33. Dodecanoyl-[acyl-carrier protein]: malonyl-CoA C-acyltransferase(decarboxylating, oxoacyl- and enoyl-reducing and thioester-hydrolysing), EC 2.3.1.85, 2.3.1.86
   H+-c0 + NADPH-c0 + (2E)-Dodecenoyl-[acp]-c0 => NADP-c0 + Dodecanoyl-ACP  (cytosol)
   Genes: NZ_KI912532_1_2278586_2280244 or NZ_KI912532_1_2784610_2785392 or NZ_KI912532_1_3248902_3250452 or NZ_KI912532_1_615450_613840

34. Decanoyl-[acyl-carrier protein]:malonyl-CoA C-acyltransferase(decarboxylating, oxoacyl- and enoyl-reducing and thioester-hydrolysing), EC 2.3.1.85, 2.3.1.86
   H+-c0 + NADPH-c0 + (2E)-Decenoyl-[acp]-c0 => NADP-c0 + Decanoyl-ACP  (cytosol)
   Genes: NZ_KI912532_1_2278586_2280244 or NZ_KI912532_1_2784610_2785392 or NZ_KI912532_1_3248902_3250452 or NZ_KI912532_1_615450_613840

35. fatty-acyl-ACP hydrolase, EC 3.1.2.14
   H2O-c0 + Decanoyl-ACP => H+-c0 + ACP-c0 + Decanoate  (cytosol)

36. Hexanoyl-[acyl-carrier protein]:oxoacyl- and enoyl-reducing and thioester-hydrolysing), EC 2.3.1.85, 2.3.1.86
   H+-c0 + NADPH-c0 + (2E)-Hexenoyl-[acp]-c0 => NADP-c0 + Hexanoyl-ACP  (cytosol)
   Genes: NZ_KI912532_1_2278586_2280244 or NZ_KI912532_1_2784610_2785392 or NZ_KI912532_1_3248902_3250452 or NZ_KI912532_1_615450_613840

37. fatty-acyl-ACP hydrolase, EC 3.1.2.14
   H2O-c0 + Myristoyl-ACP => H+-c0 + ACP-c0 + Myristic acid  (cytosol)

38. fatty-acyl-ACP hydrolase, EC 3.1.2.14
   H2O-c0 + Octadecanoyl-ACP => H+-c0 + ACP-c0 + ocdca-c0  (cytosol)

39. RXN-9548, EC 3.1.2.14
   H2O-c0 + Stearoyl-[acyl-carrier protein] => H+-c0 + ACP-c0 + ocdca-c0  (cytosol)

40. (3R)-3-Hydroxybutanoyl-[acyl-carrier-protein] hydro-lyase, EC 2.3.1.86
   (R)-3-Hydroxyoctanoyl-[acyl-carrier protein]-c0 => H2O-c0 + (2E)-Octenoyl-[acp]-c0  (cytosol)
   Genes: NZ_KI912532_1_2278586_2280244 or NZ_KI912532_1_2838980_2838549 or NZ_KI912532_1_3248902_3250452 or NZ_KI912532_1_615450_613840